One subsystem of C_beijerinckii_13821 (DriesClose/Validation-PaRMMoSaHN), a genome-scale metabolic model of an organism or community that the file does not name: 3 reactions and 1 gene.

1. hydrogen-peroxide:hydrogen-peroxide oxidoreductase, EC 1.11.1.6, 1.11.1.21
   2 H2O2 -> 2 H2O + O2  (cytosol)
   Genes: EGBHEG_06935
   KEGG R00009; MetaNetX MNXR96455

2. methanol:hydrogen-peroxide oxidoreductase, EC 1.11.1.6, 1.11.1.21
   H2O2 + Methanol -> 2 H2O + Formaldehyde  (cytosol)
   Genes: EGBHEG_06935
   KEGG R00602; MetaNetX MNXR103159

3. Hydorogen-peroxide:hydrogen-peroxide oxidoreductase, EC 1.11.1.6, 1.11.1.21
   4 O2 + 2 3-Hydroxyanthranilate -> 2 H+ + 2 H2O2 + 2 O2- + Cinnavalininate  (cytosol)
   Genes: EGBHEG_06935

Subsystem: methanol oxidation to formaldehyde IV